# Microbial metabolism in diverse environments - Mycolicibacter virginiensis (part 1 of 3)
KEGG pathway mvm01120
Organism: Mycolicibacter virginiensis (Prokaryotes > Bacteria > Actinomycetota > Mycolicibacter)
Projected from a reference pathway through KEGG orthologs, so not all of it need apply to this organism.
Class: Pathway map

Pentose phosphate pathway (Pentose phosphate cycle) (module M00004, complete in this genome):
Step 1: beta-D-Glucose 6-phosphate <=> D-Glucono-1,5-lactone 6-phosphate. beta-D-Glucose 6-phosphate + NADP+ <=> D-Glucono-1,5-lactone 6-phosphate + NADPH + H+ (R02736, EC 1.1.1.363, 1.1.1.49). Catalysed by glucose-6-phosphate 1-dehydrogenase: zwf (MJO54_12680). Alternatively: beta-D-Glucose 6-phosphate + NAD+ <=> D-Glucono-1,5-lactone 6-phosphate + NADH + H+ (R10907, EC 1.1.1.363). Catalysed by glucose-6-phosphate 1-dehydrogenase: zwf.
Step 2: D-Glucono-1,5-lactone 6-phosphate <=> 6-Phospho-D-gluconate. D-Glucono-1,5-lactone 6-phosphate + H2O <=> 6-Phospho-D-gluconate (R02035, EC 3.1.1.31). Catalysed by 6-phosphogluconolactonase: pgl (MJO54_12690).
Step 3: 6-Phospho-D-gluconate <=> D-Ribulose 5-phosphate. 6-Phospho-D-gluconate + NADP+ <=> D-Ribulose 5-phosphate + CO2 + NADPH + H+ (R01528, EC 1.1.1.44). Catalysed by 6-phosphogluconate dehydrogenase: gndA (MJO54_11115), gnd (MJO54_11315). Alternatively: 6-Phospho-D-gluconate + NAD+ <=> D-Ribulose 5-phosphate + CO2 + NADH + H+ (R10221, EC 1.1.1.343). Catalysed by 6-phosphogluconate dehydrogenase: gndA, gnd.
Step 4: D-Ribulose 5-phosphate <=> D-Xylulose 5-phosphate (R01529, EC 5.1.3.1). Catalysed by ribulose-phosphate 3-epimerase: rpe (MJO54_12785).
Step 5: From the product of step 3: D-Ribulose 5-phosphate <=> D-Ribose 5-phosphate. D-Ribose 5-phosphate <=> D-Ribulose 5-phosphate (R01056, EC 5.3.1.6). Catalysed by ribose 5-phosphate isomerase B: MJO54_07935.
Step 6: D-Ribose 5-phosphate + D-Xylulose 5-phosphate <=> Sedoheptulose 7-phosphate + D-Glyceraldehyde 3-phosphate. Sedoheptulose 7-phosphate + D-Glyceraldehyde 3-phosphate <=> D-Ribose 5-phosphate + D-Xylulose 5-phosphate (R01641, EC 2.2.1.1). Catalysed by transketolase: tkt (MJO54_12670).
Step 7: Sedoheptulose 7-phosphate + D-Glyceraldehyde 3-phosphate <=> D-Erythrose 4-phosphate + D-Fructose 6-phosphate (R08575, EC 2.2.1.2). Catalysed by transaldolase: tal (MJO54_12675).
Step 8: D-Erythrose 4-phosphate + D-Xylulose 5-phosphate <=> D-Fructose 6-phosphate + D-Glyceraldehyde 3-phosphate. D-Fructose 6-phosphate + D-Glyceraldehyde 3-phosphate <=> D-Erythrose 4-phosphate + D-Xylulose 5-phosphate (R01067, EC 2.2.1.1). Catalysed by transketolase: tkt.
Step 9: D-Fructose 6-phosphate <=> alpha-D-Glucose 6-phosphate. alpha-D-Glucose 6-phosphate <=> D-Fructose 6-phosphate (R13199, EC 5.3.1.9). Catalysed by glucose-6-phosphate isomerase: pgi (MJO54_05020).
Step 10: alpha-D-Glucose 6-phosphate <=> beta-D-Glucose 6-phosphate (R02739, EC 5.3.1.9). Catalysed by glucose-6-phosphate isomerase: pgi.

Trans-cinnamate degradation, trans-cinnamate => acetyl-CoA (module M00545, complete in this genome):
Step 1: trans-Cinnamate <=> cis-3-(3-Carboxyethenyl)-3,5-cyclohexadiene-1,2-diol. trans-Cinnamate + Oxygen + NADH + H+ <=> cis-3-(3-Carboxyethenyl)-3,5-cyclohexadiene-1,2-diol + NAD+ (R06783, EC 1.14.12.19). Catalysed by 3-phenylpropionate/trans-cinnamate dioxygenase ferredoxin reductase component: MJO54_09915, MJO54_11200, MJO54_21840.
Step 2: cis-3-(3-Carboxyethenyl)-3,5-cyclohexadiene-1,2-diol <=> trans-2,3-Dihydroxycinnamate. Reaction R06785. No gene is listed for this step.
Step 3: From the substrate of step 1: trans-Cinnamate => trans-3-Hydroxycinnamate. Reaction R06781. No gene is listed for this step.
Step 4: trans-3-Hydroxycinnamate <=> trans-2,3-Dihydroxycinnamate. trans-3-Hydroxycinnamate + Oxygen + NADH + H+ <=> trans-2,3-Dihydroxycinnamate + H2O + NAD+ (R06787, EC 1.14.13.127). Catalysed by 3-(3-hydroxy-phenyl)propionate hydroxylase: MJO54_06425, MJO54_19505.
Step 5: trans-2,3-Dihydroxycinnamate <=> 2-Hydroxy-6-ketononatrienedioate. trans-2,3-Dihydroxycinnamate + Oxygen <=> 2-Hydroxy-6-ketononatrienedioate (R06788, EC 1.13.11.16). Catalysed by 2,3-dihydroxyphenylpropionate 1,2-dioxygenase: MJO54_19500.
Step 6: 2-Hydroxy-6-ketononatrienedioate <=> 2-Hydroxy-2,4-pentadienoate. 2-Hydroxy-6-ketononatrienedioate + H2O <=> 2-Hydroxy-2,4-pentadienoate + Fumarate (R06789, EC 3.7.1.14). Catalysed by 2-hydroxy-6-oxonona-2,4-dienedioate hydrolase: MJO54_19510, MJO54_19645.
Step 7: 2-Hydroxy-2,4-pentadienoate <=> 4-Hydroxy-2-oxopentanoate. 2-Hydroxy-2,4-pentadienoate + H2O <=> 4-Hydroxy-2-oxopentanoate (R02601, EC 4.2.1.80). Catalysed by 2-keto-4-pentenoate hydratase: MJO54_20405, MJO54_20705.
Step 8: 4-Hydroxy-2-oxopentanoate <=> Acetaldehyde. Acetaldehyde + Pyruvate <=> 4-Hydroxy-2-oxopentanoate (R00750, EC 4.1.3.39). Catalysed by 4-hydroxy 2-oxovalerate aldolase: dmpG (MJO54_20695).
Step 9: Acetaldehyde <=> Acetyl-CoA. Acetaldehyde + CoA + NAD+ <=> Acetyl-CoA + NADH + H+ (R00228, EC 1.2.1.10). Catalysed by acetaldehyde dehydrogenase: MJO54_20700.

Ectoine biosynthesis, aspartate => ectoine (module M00033, complete in this genome):
Step 1: L-Aspartate <=> 4-Phospho-L-aspartate. ATP + L-Aspartate <=> ADP + 4-Phospho-L-aspartate (R00480, EC 2.7.2.4). Catalysed by aspartate kinase: MJO54_21785.
Step 2: 4-Phospho-L-aspartate <=> L-Aspartate 4-semialdehyde. L-Aspartate 4-semialdehyde + Orthophosphate + NADP+ <=> 4-Phospho-L-aspartate + NADPH + H+ (R02291, EC 1.2.1.11). Catalysed by aspartate-semialdehyde dehydrogenase: MJO54_21780.
Step 3: L-Aspartate 4-semialdehyde <=> L-2,4-Diaminobutanoate. L-Glutamate + L-Aspartate 4-semialdehyde <=> 2-Oxoglutarate + L-2,4-Diaminobutanoate (R06977, EC 2.6.1.76). Catalysed by diaminobutyrate-2-oxoglutarate transaminase: ectB (MJO54_15390).
Step 4: L-2,4-Diaminobutanoate <=> N(gamma)-Acetyldiaminobutyrate. L-2,4-Diaminobutanoate + Acetyl-CoA <=> N(gamma)-Acetyldiaminobutyrate + CoA (R06978, EC 2.3.1.178). Catalysed by L-2,4-diaminobutyric acid acetyltransferase: ectA (MJO54_15385).
Step 5: N(gamma)-Acetyldiaminobutyrate <=> Ectoine. N(gamma)-Acetyldiaminobutyrate <=> H2O + Ectoine (R06979, EC 4.2.1.108). Catalysed by L-ectoine synthase: MJO54_15395.

Assimilatory sulfate reduction, sulfate => H2S (module M00176, complete in this genome):
Step 1: Sulfate <=> Adenylyl sulfate. ATP + Sulfate <=> Diphosphate + Adenylyl sulfate (R00529, EC 2.7.7.4). Catalysed by bifunctional enzyme CysN/CysC: cysC (MJO54_07100); sulfate adenylyltransferase subunit 2: cysD (MJO54_07095).
Step 2: Adenylyl sulfate <=> 3'-Phosphoadenylyl sulfate. ATP + Adenylyl sulfate <=> ADP + 3'-Phosphoadenylyl sulfate (R00509, EC 2.7.1.25). Catalysed by bifunctional enzyme CysN/CysC: cysC.
Step 3: 3'-Phosphoadenylyl sulfate <=> Sulfite. Thioredoxin + 3'-Phosphoadenylyl sulfate <=> Thioredoxin disulfide + Sulfite + Adenosine 3',5'-bisphosphate (R02021, EC 1.8.4.8). Catalysed by phosphoadenosine phosphosulfate reductase: MJO54_08390.
Step 4: Sulfite <=> Hydrogen sulfide. Hydrogen sulfide + 3 NADP+ + 3 H2O <=> Sulfite + 3 NADPH + 3 H+ (R00858, EC 1.8.1.2). Catalysed by sulfite reductase (NADPH) flavoprotein alpha-component: MJO54_08375, MJO54_20940. Alternatively: Hydrogen sulfide + 6 Oxidized ferredoxin + 3 H2O <=> Sulfite + 6 Reduced ferredoxin + 6 H+ (R00859, EC 1.8.7.1). Catalysed by sulfite reductase (ferredoxin): MJO54_08395.

Methylcitrate cycle (module M00982, complete in this genome):
Step 1: Oxaloacetate + Propanoyl-CoA <=> 2-Methylcitrate. Reaction R00931. No gene is listed for this step.
Step 2: 2-Methylcitrate <=> 2-Methyl-trans-aconitate. Reaction R11263. No gene is listed for this step.
Step 3: 2-Methyl-trans-aconitate <=> (Z)-But-2-ene-1,2,3-tricarboxylate. Reaction R11264. No gene is listed for this step.
- Alternative to steps 2-3: 2-Methylcitrate <=> (Z)-But-2-ene-1,2,3-tricarboxylate. 2-Methylcitrate <=> (Z)-But-2-ene-1,2,3-tricarboxylate + H2O (R04424, EC 4.2.1.79). Catalysed by 2-methylcitrate dehydratase: MJO54_06285.
Step 4: (Z)-But-2-ene-1,2,3-tricarboxylate <=> (2S,3R)-3-Hydroxybutane-1,2,3-tricarboxylate. Reaction R04425. No gene is listed for this step.
Step 5: (2S,3R)-3-Hydroxybutane-1,2,3-tricarboxylate <=> Succinate. (2S,3R)-3-Hydroxybutane-1,2,3-tricarboxylate <=> Pyruvate + Succinate (R00409, EC 4.1.3.30). Catalysed by isocitrate/methylisocitrate lyase: aceA (MJO54_02670), aceA (MJO54_11465); methylisocitrate lyase: prpB (MJO54_06290).
Step 6: Succinate <=> Fumarate. Quinone + Succinate <=> Hydroquinone + Fumarate (R02164, EC 1.3.5.1). Catalysed by succinate dehydrogenase flavoprotein subunit: MJO54_01185, sdhA (MJO54_17805); succinate dehydrogenase iron-sulfur subunit: MJO54_01180, MJO54_17810; succinate dehydrogenase cytochrome b subunit: sdhC (MJO54_17795); succinate dehydrogenase membrane anchor subunit: MJO54_17800.
Step 7: Fumarate <=> (S)-Malate. (S)-Malate <=> Fumarate + H2O (R01082, EC 4.2.1.2). Catalysed by fumarate hydratase, class II: MJO54_06010.
Step 8: (S)-Malate <=> Oxaloacetate. (S)-Malate + NAD+ <=> Oxaloacetate + NADH + H+ (R00342, EC 1.1.1.37). Catalysed by malate dehydrogenase: MJO54_06850. Alternatively: (S)-Malate + Quinone <=> Oxaloacetate + Hydroquinone (R00361, EC 1.1.5.4). Catalysed by malate dehydrogenase (quinone): mqo (MJO54_14695).

Dissimilatory nitrate reduction, nitrate => ammonia (module M00530, complete in this genome):
Step 1: Nitrate <=> Nitrite. Nitrite + Acceptor + H2O <=> Nitrate + Reduced acceptor (R00798, EC 1.7.99.-). Catalysed by nitrate reductase / nitrite oxidoreductase, alpha subunit: MJO54_06525; nitrate reductase / nitrite oxidoreductase, beta subunit: narH (MJO54_06530); nitrate reductase gamma subunit: narI (MJO54_06540). Alternatively: Nitrate + Hydroquinone <=> Nitrite + Quinone + H2O (R09497, EC 1.7.5.1). Catalysed by nitrate reductase / nitrite oxidoreductase, alpha subunit: MJO54_06525; nitrate reductase / nitrite oxidoreductase, beta subunit: narH; nitrate reductase gamma subunit: narI.
Step 2: Nitrite <=> Ammonia. Ammonia + 3 NAD+ + 2 H2O <=> Nitrite + 3 NADH + 3 H+ (R00787, EC 1.7.1.15). Catalysed by nitrite reductase (NADH) large subunit: nirB (MJO54_01205); nitrite reductase (NADH) small subunit: nirD (MJO54_01210).

Phosphate acetyltransferase-acetate kinase pathway, acetyl-CoA => acetate (module M00579, complete in this genome):
Step 1: Acetyl-CoA <=> Acetyl phosphate. Acetyl-CoA + Orthophosphate <=> CoA + Acetyl phosphate (R00230, EC 2.3.1.8). Catalysed by phosphate acetyltransferase: pta (MJO54_17150).
Step 2: Acetyl phosphate <=> Acetate. ATP + Acetate <=> ADP + Acetyl phosphate (R00315, EC 2.7.2.1). Catalysed by acetate kinase: MJO54_17145.

Reductive pentose phosphate cycle (Calvin cycle) (module M00165, partly present):
Step 1: CO2 + D-Ribulose 1,5-bisphosphate <=> 3-Phospho-D-glycerate. Reaction R00024. No gene is listed for this step.
Step 2: 3-Phospho-D-glycerate <=> 3-Phospho-D-glyceroyl phosphate. ATP + 3-Phospho-D-glycerate <=> ADP + 3-Phospho-D-glyceroyl phosphate (R01512, EC 2.7.2.3). Catalysed by phosphoglycerate kinase: MJO54_12710.
Step 3: 3-Phospho-D-glyceroyl phosphate <=> D-Glyceraldehyde 3-phosphate. D-Glyceraldehyde 3-phosphate + Orthophosphate + NAD+ <=> 3-Phospho-D-glyceroyl phosphate + NADH + H+ (R01061, EC 1.2.1.12). Catalysed by glyceraldehyde 3-phosphate dehydrogenase (phosphorylating): gap (MJO54_12715).
Step 4: D-Glyceraldehyde 3-phosphate <=> Glycerone phosphate (R01015, EC 5.3.1.1). Catalysed by triosephosphate isomerase (TIM): tpiA (MJO54_12705).
Step 5: D-Glyceraldehyde 3-phosphate + Glycerone phosphate <=> D-Fructose 1,6-bisphosphate. D-Fructose 1,6-bisphosphate <=> Glycerone phosphate + D-Glyceraldehyde 3-phosphate (R01068, EC 4.1.2.13). Catalysed by fructose-bisphosphate aldolase, class II: fbaA (MJO54_01845).
Step 6: D-Fructose 1,6-bisphosphate <=> D-Fructose 6-phosphate. D-Fructose 1,6-bisphosphate + H2O <=> D-Fructose 6-phosphate + Orthophosphate (R00762, EC 3.1.3.11). Catalysed by fructose-1,6-bisphosphatase II: glpX (MJO54_06015).
Step 7: D-Fructose 6-phosphate + D-Glyceraldehyde 3-phosphate <=> D-Erythrose 4-phosphate + D-Xylulose 5-phosphate. Reaction R01067 (tkt), as in step 8 of module M00004.
Step 8: D-Erythrose 4-phosphate + Glycerone phosphate <=> Sedoheptulose 1,7-bisphosphate. Sedoheptulose 1,7-bisphosphate <=> Glycerone phosphate + D-Erythrose 4-phosphate (R01829, EC 4.1.2.13). Catalysed by fructose-bisphosphate aldolase, class II: fbaA.
Step 9: From the product of step 7: D-Erythrose 4-phosphate + D-Fructose 6-phosphate <=> Sedoheptulose 7-phosphate + D-Glyceraldehyde 3-phosphate. Reaction R08575 (tal), as in step 7 of module M00004.
Step 10: From the product of step 8: Sedoheptulose 1,7-bisphosphate <=> Sedoheptulose 7-phosphate. Reaction R01845. No gene is listed for this step.
Step 11: Sedoheptulose 7-phosphate + D-Glyceraldehyde 3-phosphate <=> D-Ribose 5-phosphate + D-Xylulose 5-phosphate. Reaction R01641 (tkt), as in step 6 of module M00004.
Step 12: D-Ribose 5-phosphate <=> D-Ribulose 5-phosphate. Reaction R01056 (MJO54_07935), as in step 5 of module M00004.
Step 13: From the product of step 11: D-Xylulose 5-phosphate <=> D-Ribulose 5-phosphate. Reaction R01529 (rpe), as in step 4 of module M00004.
Step 14: D-Ribulose 5-phosphate <=> D-Ribulose 1,5-bisphosphate. Reaction R01523. No gene is listed for this step.

Reductive citrate cycle (Arnon-Buchanan cycle) (module M00173, partly present):
Step 1: Acetyl-CoA <=> Pyruvate. 2 Reduced ferredoxin + Acetyl-CoA + CO2 + 2 H+ <=> 2 Oxidized ferredoxin + Pyruvate + CoA (R01196, EC 1.2.7.11). Catalysed by 2-oxoglutarate/2-oxoacid ferredoxin oxidoreductase subunit alpha: MJO54_07990; 2-oxoglutarate/2-oxoacid ferredoxin oxidoreductase subunit beta: MJO54_07995.
Step 2: Pyruvate <=> Phosphoenolpyruvate. Reaction R00199 or R00206. No gene is listed for this step.
Step 3: Phosphoenolpyruvate <=> Oxaloacetate. Reaction R00345. No gene is listed for this step.
- Alternative to steps 2-3: Pyruvate <=> Oxaloacetate. ATP + Pyruvate + HCO3- <=> ADP + Orthophosphate + Oxaloacetate (R00344, EC 6.4.1.1). Catalysed by pyruvate carboxylase: MJO54_15230.
Step 4: Oxaloacetate <=> (S)-Malate. Reaction R00342 (MJO54_06850), as in step 8 of module M00982.
Step 5: (S)-Malate <=> Fumarate. Reaction R01082 (MJO54_06010), as in step 7 of module M00982.
Step 6: Fumarate <=> Succinate. Reaction R02164 (MJO54_01185, sdhA, MJO54_01180, MJO54_17810, sdhC, MJO54_17800), as in step 6 of module M00982.
Step 7: Succinate <=> Succinyl-CoA. ATP + Succinate + CoA <=> ADP + Orthophosphate + Succinyl-CoA (R00405, EC 6.2.1.5). Catalysed by succinyl-CoA synthetase alpha subunit: sucD (MJO54_05050); succinyl-CoA synthetase beta subunit: sucC (MJO54_05045).
Step 8: Succinyl-CoA <=> 2-Oxoglutarate. 2 Reduced ferredoxin + Succinyl-CoA + CO2 + 2 H+ <=> 2 Oxidized ferredoxin + 2-Oxoglutarate + CoA (R01197, EC 1.2.7.11, 1.2.7.3). Catalysed by 2-oxoglutarate/2-oxoacid ferredoxin oxidoreductase subunit alpha: MJO54_07990; 2-oxoglutarate/2-oxoacid ferredoxin oxidoreductase subunit beta: MJO54_07995.
Step 9: 2-Oxoglutarate <=> Isocitrate. Isocitrate + NADP+ <=> 2-Oxoglutarate + CO2 + NADPH + H+ (R00267, EC 1.1.1.42). Catalysed by isocitrate dehydrogenase: MJO54_18080.
Step 10: Isocitrate <=> cis-Aconitate. Isocitrate <=> cis-Aconitate + H2O (R01900, EC 4.2.1.3). Catalysed by aconitate hydratase: MJO54_11725, acnA (MJO54_12535).
Step 11: cis-Aconitate <=> Citrate. Citrate <=> cis-Aconitate + H2O (R01325, EC 4.2.1.3). Catalysed by aconitate hydratase: MJO54_11725, acnA.
Step 12: Citrate <=> (3S)-Citryl-CoA. Reaction R01322. No gene is listed for this step.
Step 13: (3S)-Citryl-CoA <=> Oxaloacetate + Acetyl-CoA. Reaction R00354. No gene is listed for this step.

F420 biosynthesis, archaea (module M00378, partly present):
Step 1: 5-Amino-6-(1-D-ribitylamino)uracil <=> 5-Amino-5-(4-hydroxybenzyl)-6-(D-ribitylimino)-5,6-dihydrouracil. 5-Amino-6-(1-D-ribitylamino)uracil + L-Tyrosine + S-Adenosyl-L-methionine <=> 5-Amino-5-(4-hydroxybenzyl)-6-(D-ribitylimino)-5,6-dihydrouracil + Iminoglycine + L-Methionine + 5'-Deoxyadenosine (R12161, EC 2.5.1.147). Catalysed by FO synthase: MJO54_06595.
Step 2: 5-Amino-5-(4-hydroxybenzyl)-6-(D-ribitylimino)-5,6-dihydrouracil <=> 7,8-Didemethyl-8-hydroxy-5-deazariboflavin. 5-Amino-5-(4-hydroxybenzyl)-6-(D-ribitylimino)-5,6-dihydrouracil + S-Adenosyl-L-methionine <=> 7,8-Didemethyl-8-hydroxy-5-deazariboflavin + Ammonia + L-Methionine + 5'-Deoxyadenosine (R12162, EC 4.3.1.32). Catalysed by FO synthase: MJO54_06595.
Step 3: New starting compound: (2S)-2-Phospholactate <=> (2S)-Lactyl-2-diphospho-5'-guanosine. (2S)-2-Phospholactate + GTP <=> (2S)-Lactyl-2-diphospho-5'-guanosine + Diphosphate (R09397, EC 2.7.7.68). Catalysed by 2-phospho-L-lactate/phosphoenolpyruvate guanylyltransferase: cofC (MJO54_15315).
Step 4: (2S)-Lactyl-2-diphospho-5'-guanosine + 7,8-Didemethyl-8-hydroxy-5-deazariboflavin <=> Coenzyme F420-0. 7,8-Didemethyl-8-hydroxy-5-deazariboflavin + (2S)-Lactyl-2-diphospho-5'-guanosine <=> Coenzyme F420-0 + GMP (R09398, EC 2.7.8.28). Catalysed by LPPG:FO 2-phospho-L-lactate transferase: cofD (MJO54_17055).
Step 5: Coenzyme F420-0 <=> Coenzyme F420-1. Coenzyme F420-0 + GTP + L-Glutamate <=> Coenzyme F420-1 + GDP + Orthophosphate (R09399, EC 6.3.2.31). Catalysed by dehydro coenzyme F420 reductase / coenzyme F420-0:L-glutamate ligase / coenzyme F420-1:gamma-L-glutamate ligase: MJO54_17060.
Step 6: Coenzyme F420-1 <=> Coenzyme F420. Coenzyme F420-1 + GTP + L-Glutamate <=> Coenzyme F420 + GDP + Orthophosphate (R09400, EC 6.3.2.34). Catalysed by dehydro coenzyme F420 reductase / coenzyme F420-0:L-glutamate ligase / coenzyme F420-1:gamma-L-glutamate ligase: MJO54_17060.

Denitrification, nitrate => nitrogen (module M00529, partly present):
Step 1: Nitrate <=> Nitrite. Reaction R00798 (MJO54_06525, narH, narI), as in step 1 of module M00530.
Step 2: Nitrite <=> Nitric oxide. Nitric oxide + H2O + Ferricytochrome c <=> Nitrite + Ferrocytochrome c + H+ (R00783, EC 1.7.2.1). Catalysed by nitrite reductase (NO-forming): MJO54_07755. Alternatively: Nitric oxide + H2O + Oxidized azurin <=> Nitrite + Reduced azurin + H+ (R00785, EC 1.7.2.1). Catalysed by nitrite reductase (NO-forming): MJO54_07755.
Step 3: Nitric oxide <=> Nitrous oxide. 2 Nitric oxide + 2 Ferrocytochrome c + 2 H+ <=> Nitrous oxide + 2 Ferricytochrome c + H2O (R00294, EC 1.7.2.5). Catalysed by nitric oxide reductase subunit B: MJO54_16910.
Step 4: Nitrous oxide <=> Nitrogen. Reaction R02804. No gene is listed for this step.

Further reactions:
- Acetyl-CoA <=> Malonyl-CoA. ATP + Acetyl-CoA + HCO3- <=> ADP + Orthophosphate + Malonyl-CoA (R00742, EC 6.4.1.2). Catalysed by acetyl-CoA carboxylase biotin carboxyl carrier protein: MJO54_16725; acetyl-CoA/propionyl-CoA/long-chain acyl-CoA carboxylase, biotin carboxylase, biotin carboxyl carrier protein: MJO54_17230; acetyl-CoA/propionyl-CoA carboxylase carboxyl transferase subunit: MJO54_09160.
- 3-Hydroxypropionyl-CoA <=> Propenoyl-CoA. 3-Hydroxypropionyl-CoA <=> Propenoyl-CoA + H2O (R03045, EC 4.2.1.116, 4.2.1.17). Catalysed by enoyl-CoA hydratase: MJO54_05830, MJO54_07775, MJO54_12555, MJO54_15855; 3-hydroxyacyl-CoA dehydrogenase / enoyl-CoA hydratase / 3-hydroxybutyryl-CoA epimerase: MJO54_04250; 3-hydroxypropionyl-coenzyme A dehydratase: MJO54_12195.
- Propanoyl-CoA <=> (S)-Methylmalonyl-CoA. ATP + Propanoyl-CoA + HCO3- <=> ADP + Orthophosphate + (S)-Methylmalonyl-CoA (R01859, EC 6.4.1.3). Catalysed by acetyl-CoA/propionyl-CoA/long-chain acyl-CoA carboxylase, biotin carboxylase, biotin carboxyl carrier protein: MJO54_17230; acetyl-CoA/propionyl-CoA carboxylase carboxyl transferase subunit: MJO54_09160; propionyl-CoA/long-chain acyl-CoA carboxylase carboxyl transferase subunit: MJO54_17205; acyl-CoA carboxylase epsilon subunit: MJO54_17210.
- (S)-Methylmalonyl-CoA <=> (R)-Methylmalonyl-CoA. (R)-Methylmalonyl-CoA <=> (S)-Methylmalonyl-CoA (R02765, EC 5.1.99.1). Catalysed by methylmalonyl-CoA/ethylmalonyl-CoA epimerase: mce (MJO54_07335).
- (R)-Methylmalonyl-CoA <=> Succinyl-CoA (R00833, EC 5.4.99.2). Catalysed by methylmalonyl-CoA mutase: scpA (MJO54_12430), mutA (MJO54_12435); methylmalonyl-CoA mutase, N-terminal domain: MJO54_03955; methylmalonyl-CoA mutase, C-terminal domain: MJO54_03960.
- 2-Methylfumaryl-CoA <=> 3-Methylfumaryl-CoA (R09283, EC 5.4.1.3). Catalysed by 2-methylfumaryl-CoA isomerase: MJO54_22865.
- Crotonoyl-CoA <=> (S)-3-Hydroxybutanoyl-CoA. (S)-3-Hydroxybutanoyl-CoA <=> Crotonoyl-CoA + H2O (R03026, EC 4.2.1.17). Catalysed by enoyl-CoA hydratase: MJO54_05830, MJO54_07775, MJO54_12555, MJO54_15855; 3-hydroxyacyl-CoA dehydrogenase / enoyl-CoA hydratase / 3-hydroxybutyryl-CoA epimerase: MJO54_04250.
- (S)-3-Hydroxybutanoyl-CoA <=> Acetoacetyl-CoA. (S)-3-Hydroxybutanoyl-CoA + NAD+ <=> Acetoacetyl-CoA + NADH + H+ (R01975, EC 1.1.1.35). Catalysed by 3-hydroxyacyl-CoA dehydrogenase / enoyl-CoA hydratase / 3-hydroxybutyryl-CoA epimerase: MJO54_04250.
- Acetoacetyl-CoA <=> Acetyl-CoA. 2 Acetyl-CoA <=> CoA + Acetoacetyl-CoA (R00238, EC 2.3.1.16, 2.3.1.9). Catalysed by acetyl-CoA C-acetyltransferase: MJO54_01145, MJO54_04245, MJO54_05055, MJO54_05850, MJO54_07340, MJO54_10865, MJO54_11195, MJO54_19270, MJO54_20625, MJO54_20760, MJO54_20845; acetyl-CoA acyltransferase: MJO54_04080, MJO54_06370, MJO54_14545.
- (2S)-Ethylmalonyl-CoA <=> (2R)-Ethylmalonyl-CoA (R09979, EC 5.1.99.1). Catalysed by methylmalonyl-CoA/ethylmalonyl-CoA epimerase: mce.
- Oxaloacetate + Acetyl-CoA <=> Citrate. Citrate + CoA <=> Acetyl-CoA + H2O + Oxaloacetate (R00351, EC 2.3.3.1). Catalysed by citrate synthase: MJO54_04400, MJO54_04415, MJO54_06295.
- Isocitrate <=> Oxalosuccinate. Isocitrate + NADP+ <=> Oxalosuccinate + NADPH + H+ (R01899, EC 1.1.1.42). Catalysed by isocitrate dehydrogenase: MJO54_18080.
- Oxalosuccinate <=> 2-Oxoglutarate. Oxalosuccinate <=> 2-Oxoglutarate + CO2 (R00268, EC 1.1.1.42). Catalysed by isocitrate dehydrogenase: MJO54_18080.
- 2-Oxoglutarate <=> L-Glutamate. L-Glutamate + NADP+ + H2O <=> 2-Oxoglutarate + Ammonia + NADPH + H+ (R00248, EC 1.4.1.13, 1.4.1.4). Catalysed by glutamate dehydrogenase (NADP+): gdhA (MJO54_05385); glutamate synthase (NADPH) large chain: gltB (MJO54_22845); glutamate synthase (NADPH) small chain: MJO54_22840.
- 5-Aminopentanoate <=> 5-Oxopentanoate. 5-Aminopentanoate + 2-Oxoglutarate <=> 5-Oxopentanoate + L-Glutamate (R02274, EC 2.6.1.48). Catalysed by 4-aminobutyrate aminotransferase / (S)-3-amino-2-methylpropionate transaminase / 5-aminovalerate transaminase: gabT (MJO54_13200).
- 5-Oxopentanoate <=> Glutarate. 5-Oxopentanoate + NAD+ + H2O <=> Glutarate + NADH + H+ (R02401, EC 1.2.1.20). Catalysed by succinate-semialdehyde dehydrogenase / glutarate-semialdehyde dehydrogenase: MJO54_01090, MJO54_20550.
- Glutaryl-CoA <=> Crotonoyl-CoA. Glutaryl-CoA + Electron-transferring flavoprotein <=> Crotonoyl-CoA + Reduced electron-transferring flavoprotein + CO2 (R02488, EC 1.3.8.6). Catalysed by glutaryl-CoA dehydrogenase: MJO54_01920.
- Glycine <=> L-Serine. 5,10-Methylenetetrahydrofolate + Glycine + H2O <=> Tetrahydrofolate + L-Serine (R00945, EC 2.1.2.1). Catalysed by glycine hydroxymethyltransferase: MJO54_05965.
- D-Glycerate <=> 2-Phospho-D-glycerate. D-Glycerate + ATP <=> 2-Phospho-D-glycerate + ADP (R08572, EC 2.7.1.165). Catalysed by glycerate 2-kinase: MJO54_09540.
- 2-Phospho-D-glycerate <=> Phosphoenolpyruvate. 2-Phospho-D-glycerate <=> Phosphoenolpyruvate + H2O (R00658, EC 4.2.1.11). Catalysed by enolase 1/2/3: eno (MJO54_05565).
- 2-(1,2-Epoxy-1,2-dihydrophenyl)acetyl-CoA <=> 2-Oxepin-2(3H)-ylideneacetyl-CoA (R09837, EC 5.3.3.18). Catalysed by 2-(1,2-epoxy-1,2-dihydrophenyl)acetyl-CoA isomerase: MJO54_19285.
- 3-Oxo-5,6-dehydrosuberyl-CoA <=> 5-Carboxy-2-pentenoyl-CoA. 3-Oxo-5,6-dehydrosuberyl-CoA + CoA <=> 5-Carboxy-2-pentenoyl-CoA + Acetyl-CoA (R09839, EC 2.3.1.223). Catalysed by 2-(1,2-epoxy-1,2-dihydrophenyl)acetyl-CoA isomerase: MJO54_19285.
